One subsystem of Gut microbiome atlas model msp_0405, a genome-scale metabolic model of Ruminococcus sp. CAG:403 (metagenomic species pangenome msp_0405): 11 reactions.
The model file names no subsystems; reactions are grouped by the subsystem or pathway that their identifiers have in BiGG, VMH, KEGG or MetaCyc, so a group may be only a fragment of its pathway.

reaction | equation | compartment | EC | gene rule | PMID
5'-deoxy-5-fluorocytidine aminohydrolase | NH3 + Doxifluridine -> H2O + H+ + 5'-Deoxy-5-fluorocytidine | cytosol | 3.5.4.5 | - | -
alpha-fluoro-beta-ureidopropionic acid amidohydrolase | H2O + 2 H+ + 2-Fluoro-3-ureidopropionic acid -> CO2 + NH3 + alpha-Fluoro-beta-alanine | cytosol | 3.5.1.6 | - | -
5-fluorouridine:phosphate alpha-D-ribosyltransferase | Ribose 1-phosphate + 5-FU <-> Phosphate + H+ + 5-Fluorouridine | cytosol | 2.4.2.3 | - | -
ATP:5-fluorouridine 5'-phosphotransferase | ATP + 5-Fluorouridine <-> ADP + 5-Fluorouridine monophosphate | cytosol | 2.7.1.48 | - | -
5-fluorouridine monophosphate:diphosphate | PRPP + 5-FU -> PPi + 5-Fluorouridine monophosphate | cytosol | 2.4.2.10 | - | -
ATP:5-fluorodeoxyuridine 5'-phosphotransferase | ATP + Floxuridine -> ADP + 5-Fluorodeoxyuridine monophosphate | cytosol | 2.7.1.21 | - | -
6-thioinosine 5'-monophosphate:diphosphate | PRPP + Mercaptopurine <-> PPi + 6-Thioinosine 5'-monophosphate | cytosol | 2.4.2.8 | - | -
6-thioinosine 5'-monophosphate:NAD+ oxidoreductase | H2O + NAD + 6-Thioinosine 5'-monophosphate <-> NADH + H+ + 6-Thioxanthine 5'-monophosphate | cytosol | 1.1.1.205 | - | -
6-methylthiopurine 5'-monophosphate ribonucleotide:diphosphate | PRPP + 6-Methylmercaptopurine -> PPi + 6-Methylthioinosine-5'-monophosphate | cytosol | 2.4.2.8 | - | -
6-thioguanosine monophosphate:diphosphate | PRPP + Thioguanine <-> PPi + 6-Thioguanosine monophosphate | cytosol | 2.4.2.8 | - | -
6-thioxanthine 5'-monophosphate:L-glutamine amido-ligase | PPi + AMP + L-Glutamate + H+ + 6-Thioguanosine monophosphate -> H2O + ATP + L-Glutamine + 6-Thioxanthine 5'-monophosphate | cytosol | 6.3.5.2 | - | -

Subsystem: Drug metabolism - other enzymes